Peptide metabolism in Bacillus thuringiensis serovar pulsiensis BGSC 4CC1
Subsystem of AGORA2 Bacillus thuringiensis serovar pulsiensis BGSC 4CC1, a genome-scale metabolic model of Bacillus thuringiensis serovar pulsiensis BGSC 4CC1, version 2.01. It holds 18 reactions and 7 genes.

- L-alanyl-L-aspartate + Water <-> L-alanine + L-aspartate in the cytosol. Hydrolysis of L-alanyl-L-aspartate (EC 3.4.11.23), encoded by (BTHUR0012_RS07725 or BTHUR0012_RS26045 or BTHUR0012_RS00630) or BTHUR0012_RS24260 or (BTHUR0012_RS19595 or BTHUR0012_RS19220) or BTHUR0012_RS11920. MetaNetX MNXR63966.
- L-alanyl-L-glutamine + Water <-> L-alanine + L-glutamine in the cytosol. Hydrolysis of L-alanyl-L-glutamine (EC 3.4.11.23), encoded by (BTHUR0012_RS07725 or BTHUR0012_RS00630 or BTHUR0012_RS26045) or BTHUR0012_RS24260 or (BTHUR0012_RS19220 or BTHUR0012_RS19595) or BTHUR0012_RS11920. MetaNetX MNXR63967.
- L-alanyl-L-glutamate + Water <-> L-alanine + L-glutamate in the cytosol. Hydrolysis of L-alanyl-L-glutamate (EC 3.4.11.23), encoded by (BTHUR0012_RS07725 or BTHUR0012_RS00630 or BTHUR0012_RS26045) or BTHUR0012_RS24260 or (BTHUR0012_RS19220 or BTHUR0012_RS19595) or BTHUR0012_RS11920. MetaNetX MNXR46338.
- L-alanylglycine + Water <-> L-alanine + Glycine in the cytosol. Hydrolysis of L-alanylglycine (EC 3.4.11.23), encoded by (BTHUR0012_RS07725 or BTHUR0012_RS00630 or BTHUR0012_RS26045) or BTHUR0012_RS24260 or (BTHUR0012_RS19220 or BTHUR0012_RS19595) or BTHUR0012_RS11920. MetaNetX MNXR63968.
- L-alanyl-L-histidine + Water <-> L-alanine + L-histidine in the cytosol. Hydrolysis of L-alanyl-L-histidine (EC 3.4.11.23), encoded by (BTHUR0012_RS07725 or BTHUR0012_RS26045 or BTHUR0012_RS00630) or BTHUR0012_RS24260 or (BTHUR0012_RS19220 or BTHUR0012_RS19595) or BTHUR0012_RS11920. MetaNetX MNXR63969.
- L-alanyl-L-leucine + Water <-> L-alanine + L-leucine in the cytosol. Hydrolysis of L-alanyl-L-leucine (EC 3.4.11.23), encoded by (BTHUR0012_RS26045 or BTHUR0012_RS00630 or BTHUR0012_RS07725) or BTHUR0012_RS24260 or (BTHUR0012_RS19595 or BTHUR0012_RS19220) or BTHUR0012_RS11920. MetaNetX MNXR14387.
- L-alanyl-L-threonine + Water <-> L-alanine + L-threonine in the cytosol. Hydrolysis of L-alanyl-L-threonine (EC 3.4.11.23), encoded by (BTHUR0012_RS07725 or BTHUR0012_RS26045 or BTHUR0012_RS00630) or BTHUR0012_RS24260 or (BTHUR0012_RS19220 or BTHUR0012_RS19595) or BTHUR0012_RS11920. MetaNetX MNXR80879.
- Water + L-methionyl-L-alanine <-> L-alanine + L-methionine in the cytosol. Hydrolysis of L-methionyl-L-alanine (EC 3.4.11.23), encoded by (BTHUR0012_RS00630 or BTHUR0012_RS26045 or BTHUR0012_RS07725) or BTHUR0012_RS24260 or (BTHUR0012_RS19220 or BTHUR0012_RS19595) or BTHUR0012_RS11920. MetaNetX MNXR80876.
- Glycyl-L-methionine + Water <-> Glycine + L-methionine in the cytosol. Hydrolysis of Glycyl-L-methionine (EC 3.4.11.23), encoded by (BTHUR0012_RS07725 or BTHUR0012_RS26045 or BTHUR0012_RS00630) or BTHUR0012_RS24260 or (BTHUR0012_RS19220 or BTHUR0012_RS19595) or BTHUR0012_RS11920. MetaNetX MNXR63965.
- Glycyl-L-asparagine + Water <-> L-asparagine + Glycine in the cytosol. Hydrolysis of Glycyl-L-asparagine (EC 3.4.11.23), encoded by (BTHUR0012_RS26045 or BTHUR0012_RS00630 or BTHUR0012_RS07725) or BTHUR0012_RS24260 or (BTHUR0012_RS19220 or BTHUR0012_RS19595) or BTHUR0012_RS11920. MetaNetX MNXR63971.
- Glycyl-L-aspartate + Water <-> L-aspartate + Glycine in the cytosol. Hydrolysis of Glycyl-L-aspartate (EC 3.4.11.23), encoded by (BTHUR0012_RS07725 or BTHUR0012_RS00630 or BTHUR0012_RS26045) or BTHUR0012_RS24260 or (BTHUR0012_RS19595 or BTHUR0012_RS19220) or BTHUR0012_RS11920. MetaNetX MNXR63975.
- Glycyl-L-glutamine + Water <-> L-glutamine + Glycine in the cytosol. Hydrolysis of Glycyl-L-glutamine (EC 3.4.11.23), encoded by (BTHUR0012_RS07725 or BTHUR0012_RS26045 or BTHUR0012_RS00630) or BTHUR0012_RS24260 or (BTHUR0012_RS19220 or BTHUR0012_RS19595) or BTHUR0012_RS11920. MetaNetX MNXR63972.
- Glycyl-L-glutamate + Water <-> L-glutamate + Glycine in the cytosol. Hydrolysis of Glycyl-L-glutamate (EC 3.4.11.23), encoded by (BTHUR0012_RS07725 or BTHUR0012_RS26045 or BTHUR0012_RS00630) or BTHUR0012_RS24260 or (BTHUR0012_RS19220 or BTHUR0012_RS19595) or BTHUR0012_RS11920. MetaNetX MNXR63973.
- Glycylleucine + Water <-> Glycine + L-leucine in the cytosol. Hydrolysis of Glycylleucine (EC 3.4.11.2), encoded by (BTHUR0012_RS07725 or BTHUR0012_RS00630 or BTHUR0012_RS26045) or BTHUR0012_RS24260 or (BTHUR0012_RS19220 or BTHUR0012_RS19595) or BTHUR0012_RS11920. MetaNetX MNXR100349.
- Glycylphenylalanine + Water <-> Glycine + L-phenylalanine in the cytosol. Hydrolysis of Glycylphenylalanine (EC 3.4.11.2), encoded by (BTHUR0012_RS26045 or BTHUR0012_RS00630 or BTHUR0012_RS07725) or BTHUR0012_RS24260 or (BTHUR0012_RS19595 or BTHUR0012_RS19220) or BTHUR0012_RS11920. MetaNetX MNXR100357.
- Glycylproline + Water <-> Glycine + L-proline in the cytosol. Hydrolysis of Prolylglycine (EC 3.4.13.18), encoded by (BTHUR0012_RS07725 or BTHUR0012_RS00630 or BTHUR0012_RS26045) or BTHUR0012_RS24260 or (BTHUR0012_RS19220 or BTHUR0012_RS19595) or BTHUR0012_RS11920. MetaNetX MNXR100360.
- Glycyl-L-tyrosine + Water <-> Glycine + L-tyrosine in the cytosol. Hydrolysis of Glycyl-L-tyrosine (EC 3.4.11.23), encoded by (BTHUR0012_RS07725 or BTHUR0012_RS00630 or BTHUR0012_RS26045) or BTHUR0012_RS24260 or (BTHUR0012_RS19595 or BTHUR0012_RS19220) or BTHUR0012_RS11920. MetaNetX MNXR29607.
- Gly-Cys + Water -> L-cysteine + Glycine in the cytosol. Gly-Cys aminopeptidase, encoded by (BTHUR0012_RS07725 or BTHUR0012_RS00630 or BTHUR0012_RS26045) or BTHUR0012_RS24260 or (BTHUR0012_RS19220 or BTHUR0012_RS19595) or BTHUR0012_RS11920. MetaNetX MNXR29604.

Genes: BTHUR0012_RS07725, BTHUR0012_RS26045, BTHUR0012_RS00630, BTHUR0012_RS24260, BTHUR0012_RS19595, BTHUR0012_RS19220, BTHUR0012_RS11920